Cardiolipin Biosynthesis CL(18:1(11Z)/16:0/20:4(5Z,8Z,11Z,14Z)/16:0) (SMP0093910, PW094931)

Organism: Rattus norvegicus
Category: Metabolite Pathway / Metabolic

Summary
Cardiolipin (CL) is an important component of the inner mitochondrial membrane where it constitutes about 20% of the total lipid composition. It is essential for the optimal function of numerous enzymes that are involved in mitochondrial energy metabolism (Wikipedia). Cardiolipin biosynthesis occurs mainly in the mitochondria, but there also exists an alternative synthesis route for CDP-diacylglycerol that takes place in the endoplasmic reticulum. This second route may supplement this pathway. All membrane-localized enzymes are coloured dark green in the image. First, dihydroxyacetone phosphate (or glycerone phosphate) from glycolysis is used by the cytosolic enzyme glycerol-3-phosphate dehydrogenase [NAD(+)] to synthesize sn-glycerol 3-phosphate. Second, the mitochondrial outer membrane enzyme glycerol-3-phosphate acyltransferase esterifies an acyl-group to the sn-1 position of sn-glycerol 3-phosphate to form 1-acyl-sn-glycerol 3-phosphate (lysophosphatidic acid or LPA). Third, the enzyme 1-acyl-sn-glycerol-3-phosphate acyltransferase converts LPA into phosphatidic acid (PA or 1,2-diacyl-sn-glycerol 3-phosphate) by esterifying an acyl-group to the sn-2 position of the glycerol backbone. PA is then transferred to the inner mitochondrial membrane to continue cardiolipin synthesis. Fourth, magnesium-dependent phosphatidate cytidylyltransferase catalyzes the conversion of PA into CDP-diacylglycerol. Fifth, CDP-diacylglycerol--glycerol-3-phosphate 3-phosphatidyltransferase synthesizes phosphatidylglycerophosphate (PGP). Sixth, phosphatidylglycerophosphatase and protein-tyrosine phosphatase dephosphorylates PGP to form phosphatidylglycerol (PG). Last, cardiolipin synthase catalyzes the synthesis of cardiolipin by transferring a phosphatidyl group from a second CDP-diacylglycerol to PG. It requires a divalent metal cation cofactor.

Steps
1. NADH + Dihydroxyacetone phosphate + Hydrogen Ion => NAD + Glycerol 3-phosphate; catalyst: Glycerol-3-phosphate dehydrogenase [NAD(+)], cytoplasmic (Gpd1l)
2. Glycerol 3-phosphate + cis-Vaccenoyl-CoA => Coenzyme A + LPA(18:1(11Z)/0:0); catalyst: Glycerol-3-phosphate acyltransferase 2, mitochondrial (Gpat2)
3. Palmityl-CoA + LPA(18:1(11Z)/0:0) => Coenzyme A + PA(18:1(11Z)/16:0); catalyst: 1-acylglycerol-3-phosphate O-acyltransferase 1
4. Transport: PA(18:1(11Z)/16:0) [Mitochondrial Outer Membrane] => PA(18:1(11Z)/16:0) [Mitochondrial Inner Membrane]
5. Cytidine triphosphate + PA(18:1(11Z)/16:0) => CDP-DG(18:1(11Z)/16:0) + Pyrophosphate; catalyst: Phosphatidate cytidylyltransferase (Cds2); EC 2.7.7.41
6. CDP-DG(18:1(11Z)/16:0) + Glycerol 3-phosphate => Cytidine monophosphate + PGP(18:1(11Z)/16:0); catalyst: CDP-diacylglycerol--glycerol-3-phosphate 3-phosphatidyltransferase (Pgs1); EC 2.7.8.5
7. Water + PGP(18:1(11Z)/16:0) => PG(18:1(11Z)/16:0) + Phosphate; catalyst: Phosphatidylglycerophosphatase and protein-tyrosine phosphatase 1 (Ptpmt1)
8. PG(18:1(11Z)/16:0) + CDP-DG(20:4(5Z,8Z,11Z,14Z)/16:0) => Cytidine monophosphate + CL(18:1(11Z)/16:0/20:4(5Z,8Z,11Z,14Z)/16:0); catalyst: Cardiolipin synthase (CMP-forming) (Crls1)

Linked pathways
Glycolysis via Dihydroxyacetone phosphate

Proteins
Phosphatidate cytidylyltransferase (Cds2, G3V8W2); Phosphatidylglycerophosphatase and protein-tyrosine phosphatase 1 (Ptpmt1, G3V7B6); CDP-diacylglycerol--glycerol-3-phosphate 3-phosphatidyltransferase (Pgs1, D4A5W8); Cardiolipin synthase (CMP-forming) (Crls1, Q5U2V5); Glycerol-3-phosphate dehydrogenase [NAD(+)] (Gpd1l, D3ZAP9); Glycerol-3-phosphate acyltransferase 2, mitochondrial (Gpat2, D3ZI76); 1-acylglycerol-3-phosphate O-acyltransferase 1

Metabolites
CDP-DG(18:1(11Z)/16:0); CDP-DG(20:4(5Z,8Z,11Z,14Z)/16:0); CL(18:1(11Z)/16:0/20:4(5Z,8Z,11Z,14Z)/16:0); Coenzyme A; Cytidine monophosphate; Cytidine triphosphate; Dihydroxyacetone phosphate; Glycerol 3-phosphate; Hydrogen Ion; LPA(18:1(11Z)/0:0); NAD; NADH; PA(18:1(11Z)/16:0); PG(18:1(11Z)/16:0); PGP(18:1(11Z)/16:0); Palmityl-CoA; Phosphate; Pyrophosphate; Water; cis-Vaccenoyl-CoA

References
PMID 15057822, PMID 22673903, PMID 15489334, PMID 15632090